Cardiolipin Biosynthesis CL(18:4(6Z,9Z,12Z,15Z)/20:5(5Z,8Z,11Z,14Z,17Z)/22:6(4Z,7Z,10Z,13Z,16Z,19Z)/18:0) (SMP0298511)

Organism: Mus musculus
Category: Metabolite Pathway / Metabolic

Description
Cardiolipin (CL) is an important component of the inner mitochondrial membrane where it constitutes about 20% of the total lipid composition. It is essential for the optimal function of numerous enzymes that are involved in mitochondrial energy metabolism (Wikipedia). Cardiolipin biosynthesis occurs mainly in the mitochondria, but there also exists an alternative synthesis route for CDP-diacylglycerol that takes place in the endoplasmic reticulum. This second route may supplement this pathway. All membrane-localized enzymes are coloured dark green in the image. First, dihydroxyacetone phosphate (or glycerone phosphate) from glycolysis is used by the cytosolic enzyme glycerol-3-phosphate dehydrogenase [NAD(+)] to synthesize sn-glycerol 3-phosphate. Second, the mitochondrial outer membrane enzyme glycerol-3-phosphate acyltransferase esterifies an acyl-group to the sn-1 position of sn-glycerol 3-phosphate to form 1-acyl-sn-glycerol 3-phosphate (lysophosphatidic acid or LPA). Third, the enzyme 1-acyl-sn-glycerol-3-phosphate acyltransferase converts LPA into phosphatidic acid (PA or 1,2-diacyl-sn-glycerol 3-phosphate) by esterifying an acyl-group to the sn-2 position of the glycerol backbone. PA is then transferred to the inner mitochondrial membrane to continue cardiolipin synthesis. Fourth, magnesium-dependent phosphatidate cytidylyltransferase catalyzes the conversion of PA into CDP-diacylglycerol. Fifth, CDP-diacylglycerol--glycerol-3-phosphate 3-phosphatidyltransferase synthesizes phosphatidylglycerophosphate (PGP). Sixth, phosphatidylglycerophosphatase and protein-tyrosine phosphatase dephosphorylates PGP to form phosphatidylglycerol (PG). Last, cardiolipin synthase catalyzes the synthesis of cardiolipin by transferring a phosphatidyl group from a second CDP-diacylglycerol to PG. It requires a divalent metal cation cofactor.

Reactions among these elements
1. Dihydroxyacetone phosphate + NADH => Glycerol 3-phosphate + NAD; catalysed by Glycerol-3-phosphate dehydrogenase [NAD(+)], cytoplasmic (Gpd1)
2. Stearidonoyl-CoA + Glycerol 3-phosphate => Coenzyme A + LysoPA(18:4(6Z,9Z,12Z,15Z)/0:0); catalysed by Glycerol-3-phosphate acyltransferase (Gpam)
3. LysoPA(18:4(6Z,9Z,12Z,15Z)/0:0) + Eicosapentaenoyl-CoA => Coenzyme A + PA(18:4(6Z,9Z,12Z,15Z)/20:5(5Z,8Z,11Z,14Z,17Z)); catalysed by 1-Acyl-sn-glycerol-3-phosphate acyltransferase epsilon

Proteins
Glycerol-3-phosphate dehydrogenase [NAD(+)], cytoplasmic (Gpd1, P13707); Glycerol-3-phosphate dehydrogenase [NAD(+)], cytoplasmic (Gpd1, Q5DTS5); 1-Acyl-sn-glycerol-3-phosphate acyltransferase epsilon (Agpat5, Q9D1E8); 1-acyl-sn-glycerol-3-phosphate acyltransferase epsilon (Agpat5, Q8CGN6); Phosphatidate cytidylyltransferase 2 (Cds2, Q99L43); Phosphatidate cytidylyltransferase 2 (Cds2, Q6NSU1); CDP-diacylglycerol--glycerol-3-phosphate 3-phosphatidyltransferase, mitochondrial (Pgs1, Q8BHF7); CDP-diacylglycerol--glycerol-3-phosphate 3-phosphatidyltransferase, mitochondrial (Pgs1, Q8R4R7); Phosphatidylglycerophosphatase and protein-tyrosine phosphatase 1 (Ptpmt1, Q66GT5); Phosphatidylglycerophosphatase and protein-tyrosine phosphatase 1 (Ptpmt1, Q9D622); Glycerol-3-phosphate acyltransferase; Cardiolipin synthase

Genes in the diagram
Gpam, Crls1

Metabolites
CDP-DG(22:6(4Z,7Z,10Z,13Z,16Z,19Z)/18:0); Coenzyme A; Cytidine monophosphate; Cytidine triphosphate; Dihydroxyacetone phosphate; Eicosapentaenoyl-CoA; Glycerol 3-phosphate; Hydrogen Ion; LysoPA(18:4(6Z,9Z,12Z,15Z)/0:0); NAD; NADH; PA(18:4(6Z,9Z,12Z,15Z)/20:5(5Z,8Z,11Z,14Z,17Z)); PG(16:0/16:0); Phosphate; Pyrophosphate; Stearidonoyl-CoA; Water

References
PMID 3027100, PMID 3755721, PMID 3015943, PMID 1721057, PMID 16682971, PMID 16141072